Intracellular demand in an organism or community that the file does not name
Subsystem of EcanceriGB1 (maureencarey/paradigm), a genome-scale metabolic model of an organism or community that the file does not name. It holds 1 reaction.
The model file names no subsystems; reactions are grouped by the subsystem or pathway that their identifiers have in BiGG, VMH, KEGG or MetaCyc, so a group may be only a fragment of its pathway.

Boundary reactions, cytosol, leaves the system: biomass.